GCF_964251365.1 (pascalaldo/bigg_models_data): ATP-driven transport
Organism: an organism or community that the file does not name
12 reactions and 20 genes.
The model file names no subsystems; reactions are grouped by the subsystem or pathway that their identifiers have in BiGG, VMH, KEGG or MetaCyc, so a group may be only a fragment of its pathway.

- L-Arginine [extracellular space] + ATP [cytosol] + H2O [cytosol] -> ADP [cytosol] + L-Arginine [cytosol] + H+ [cytosol] + Phosphate [cytosol]. L-arginine transport via ABC system (EC 3.6.3.21), encoded by CLOINNGCF_964251365_08200 or CLOINNGCF_964251365_08205 or CLOINNGCF_964251365_18150 or (CLOINNGCF_964251365_13245 and CLOINNGCF_964251365_13250 and CLOINNGCF_964251365_13255).
- L-Asparagine [extracellular space] + ATP [cytosol] + H2O [cytosol] -> ADP [cytosol] + L-Asparagine [cytosol] + H+ [cytosol] + Phosphate [cytosol]. L-asparagine transport via ABC system, encoded by CLOINNGCF_964251365_08200 or CLOINNGCF_964251365_08205 or CLOINNGCF_964251365_18150.
- ATP [cytosol] + Glycine [extracellular space] + H2O [cytosol] -> ADP [cytosol] + Glycine [cytosol] + H+ [cytosol] + Phosphate [cytosol]. Glycine transport via ABC system, encoded by CLOINNGCF_964251365_08200 or CLOINNGCF_964251365_08205 or CLOINNGCF_964251365_18150.
- ATP [cytosol] + H2O [cytosol] + L-Lysine [extracellular space] -> ADP [cytosol] + H+ [cytosol] + L-Lysine [cytosol] + Phosphate [cytosol]. L-lysine transport via ABC system (EC 3.6.3.21), encoded by CLOINNGCF_964251365_08200 or CLOINNGCF_964251365_08205 or CLOINNGCF_964251365_18150.
- ATP [cytosol] + H2O [cytosol] + Sodium [extracellular space] -> ADP [cytosol] + H+ [cytosol] + Sodium [cytosol] + Phosphate [cytosol]. NAabc, encoded by CLOINNGCF_964251365_14245 or CLOINNGCF_964251365_19455.
- ATP [cytosol] + H2O [cytosol] + Nitrate [extracellular space] -> ADP [cytosol] + H+ [cytosol] + Nitrate [cytosol] + Phosphate [cytosol]. NO3abc, encoded by CLOINNGCF_964251365_13085 or CLOINNGCF_964251365_21185 or (CLOINNGCF_964251365_11615 and CLOINNGCF_964251365_11620 and CLOINNGCF_964251365_11625).
- ATP [cytosol] + H2O [cytosol] + L-Phenylalanine [extracellular space] -> ADP [cytosol] + H+ [cytosol] + L-Phenylalanine [cytosol] + Phosphate [cytosol]. PHEabc, encoded by CLOINNGCF_964251365_08200 or CLOINNGCF_964251365_08205 or CLOINNGCF_964251365_18150.
- ATP [cytosol] + H2O [cytosol] + Phosphonate [extracellular space] -> ADP [cytosol] + H+ [cytosol] + Phosphate [cytosol] + Phosphonate [cytosol]. PPATabc, encoded by CLOINNGCF_964251365_03630 or CLOINNGCF_964251365_03645.
- ATP [cytosol] + H2O [cytosol] + L-Serine [extracellular space] -> ADP [cytosol] + H+ [cytosol] + Phosphate [cytosol] + L-Serine [cytosol]. L-serine transport via ABC system, encoded by CLOINNGCF_964251365_08200 or CLOINNGCF_964251365_08205 or CLOINNGCF_964251365_18150.
- ATP [cytosol] + H2O [cytosol] + L-Threonine [extracellular space] -> ADP [cytosol] + H+ [cytosol] + Phosphate [cytosol] + L-Threonine [cytosol]. L-threonine transport via ABC system, encoded by CLOINNGCF_964251365_08200 or CLOINNGCF_964251365_08205 or CLOINNGCF_964251365_18150 or (CLOINNGCF_964251365_15720 and CLOINNGCF_964251365_15725 and CLOINNGCF_964251365_15730 and CLOINNGCF_964251365_15735 and CLOINNGCF_964251365_15740).
- ATP [cytosol] + H2O [cytosol] + L-Tryptophan [extracellular space] -> ADP [cytosol] + H+ [cytosol] + Phosphate [cytosol] + L-Tryptophan [cytosol]. TRPabc, encoded by CLOINNGCF_964251365_08200 or CLOINNGCF_964251365_08205 or CLOINNGCF_964251365_18150.
- ATP [cytosol] + H2O [cytosol] + L-Tyrosine [extracellular space] -> ADP [cytosol] + H+ [cytosol] + Phosphate [cytosol] + L-Tyrosine [cytosol]. TYRabc, encoded by CLOINNGCF_964251365_08200 or CLOINNGCF_964251365_08205 or CLOINNGCF_964251365_18150.